Pathway: Glyoxylate and dicarboxylate metabolism - Enterococcus faecium T110
KEGG pathway eft00630
Organism: Enterococcus faecium T110 (Prokaryotes > Bacteria > Bacilli > Enterococcus)
Projected from a reference pathway through KEGG orthologs, so not all of it need apply to this organism.
Class: Metabolism > Carbohydrate metabolism

Reactions
(R)-3-Hydroxybutanoyl-CoA => Crotonoyl-CoA. (R)-3-Hydroxybutanoyl-CoA <=> Crotonoyl-CoA + H2O (R03027, EC 4.2.1.55). Catalysed by 3-hydroxybutyryl-CoA dehydratase: M395_06150.
Glycine => L-Serine. 5,10-Methylenetetrahydrofolate + Glycine + H2O <=> Tetrahydrofolate + L-Serine (R00945, EC 2.1.2.1). Catalysed by glycine hydroxymethyltransferase: glyA (M395_10765).
Glycine => Ammonia. Glycine + Tetrahydrofolate + NAD+ <=> 5,10-Methylenetetrahydrofolate + Ammonia + CO2 + NADH + H+ (R01221, EC 1.4.1.27). Catalysed by dihydrolipoyl dehydrogenase: M395_07625; glycine cleavage system H protein: M395_02730.
L-Glutamate => L-Glutamine. ATP + L-Glutamate + Ammonia <=> ADP + Orthophosphate + L-Glutamine (R00253, EC 6.3.1.2). Catalysed by glutamine synthetase: M395_10150.
D-Glycerate => 2-Phospho-D-glycerate. D-Glycerate + ATP <=> 2-Phospho-D-glycerate + ADP (R08572, EC 2.7.1.165). Catalysed by glycerate 2-kinase: M395_12845, M395_03135.
4-Hydroxy-2-oxoglutarate <=> Pyruvate + Glyoxylate (R00470, EC 4.1.3.42). Catalysed by 2-dehydro-3-deoxyphosphogluconate aldolase / (4S)-4-hydroxy-2-oxoglutarate aldolase: M395_01195.
Ethylene glycol <=> Glycolaldehyde. Ethylene glycol + NAD+ <=> Glycolaldehyde + NADH + H+ (R01781, EC 1.1.1.77). Catalysed by lactaldehyde reductase: M395_01185.
